Nucleotides and nucleic acids in an organism or community that the file does not name
Subsystem of SRR9274939.asm1 (Gibbons-Lab/2021_microbiome_course_data), a genome-scale metabolic model of an organism or community that the file does not name. It holds 8 reactions and 3 genes.
The model file names no subsystems; reactions are grouped by the subsystem or pathway that their identifiers have in BiGG, VMH, KEGG or MetaCyc, so a group may be only a fragment of its pathway.

1. NAD kinase  GTP, EC 2.7.1.23
   GTP + NAD+ => GDP + H+ + NADP+  (cytosol)
   Genes: k141_45_115

2. NAD kinase  dATP, EC 2.7.1.23
   DATP + NAD+ => DADP + H+ + NADP+  (cytosol)
   Genes: k141_45_115

3. NAD kinase  dGTP, EC 2.7.1.23
   DGTP + NAD+ => DGDP + H+ + NADP+  (cytosol)
   Genes: k141_45_115

4. NAD kinase  dCTP, EC 2.7.1.23
   DCTP + NAD+ => DCDP + H+ + NADP+  (cytosol)
   Genes: k141_45_115

5. NAD kinase  dTTP, EC 2.7.1.23
   DTTP + NAD+ => DTDP + H+ + NADP+  (cytosol)
   Genes: k141_45_115

6. Phosphoribosylformylglycinamidine synthase, EC 6.3.5.3
   ATP + N2-Formyl-N1-(5-phospho-D-ribosyl)glycinamide + L-Glutamine + H2O => ADP + 2-(Formamido)-N1-(5-phospho-D-ribosyl)acetamidine + L-Glutamate + 2 H+ + Phosphate  (cytosol)
   Genes: k141_45_49

7. Phosphoribosylaminoimidazole synthetase, EC 6.3.3.1
   ATP + 2-(Formamido)-N1-(5-phospho-D-ribosyl)acetamidine => ADP + 5-amino-1-(5-phospho-D-ribosyl)imidazole + H+ + Phosphate  (cytosol)
   Genes: k141_45_33

8. Uricase, EC 1.7.3.3
   2 H2O + O2 + Urate => Allantoin + CO2 + Hydrogen peroxide  (cytosol)

Genes: k141_45_115, k141_45_33, k141_45_49